Cardiolipin Biosynthesis CL(12:0/14:1(11Z)/18:1(9Z)/20:1(11Z)) (SMP0005714, PW006512)

Organism: Saccharomyces cerevisiae
Category: Metabolite Pathway / Metabolic

Summary
The biosynthesis of cardiolipin (CL) begins in the endoplasmic reticulum. Glycerone phosphate interacts with an NADPH resulting in the release of NADP and glycerol 3-phosphate. Glycerol 3-phosphate reacts with glycerol-3-phosphate O-acyltransferase resulting in the release of 1-acyl-sn-glycerol 3-phosphate (lysophosphatidic acid or LysoPA). The resulting compound reacts with an acyl-CoA via lysophosphatidate acyltransferase, resulting in the release of a phosphatidic acid (PA or 1,2-diacyl-sn-glycerol 3-phosphate). Phosphatidic acid is transported to the mitochondrial outer membrane. Once in, it gets transported into the mitochondrial inner membrane. The phosphatidic acid reacts with cytidine triphosphate through a phosphatidate cytidyltransferase resulting in the release of a CDP-diacylglycerol (CDP-DG). The resulting compound reacts with a glycerol 3-phosphate through a CDP-diacylglycerol-glycerol-3-phosphate 3-phosphatidyltransferase resulting in the release of cytidine monophosphate and phosphatidylglycerophosphate (PGP). PGP reacts with phosphatidylglycerophosphatase GEP4 resulting in the release of phosphatidylglycerol (PG). PG reacts with a CDP-DG through a cardiolipin synthase resulting in the release of CL and cytidine monophosphate. Cardiolipin remodelling begins with the removal of an acyl chain to form 1-monolysocardiolipin (1-MLCL) via the lipase Cld1p. This is followed by the enzyme Taz1p transferring an acyl chain from a phospholipid (e.g. phosphatidylcholine) to reform cardiolipin.

Reactions and transport
1. Hydrogen Ion + Glycerone phosphate + NADPH => NADP + Glycerol 3-phosphate
2. (2E)-Hexadecenoyl-CoA + Glycerol 3-phosphate => Coenzyme A + 1-palmitoylglycerol 3-phosphate; enzyme: Glycerol-3-phosphate O-acyltransferase (GPT2, SCT1)
3. Palmityl-CoA + 1-palmitoylglycerol 3-phosphate => Coenzyme A + PA(12:0/14:1(11Z)); enzyme: oleoyl-CoA: lysophosphatidate acyltransferase (LOA1, ALE1, TGL4, SLC1, TGL5)
4. Transport: PA(12:0/14:1(11Z)) [Endoplasmic Reticulum] => PA(12:0/14:1(11Z)) [Mitochondrial Outer Membrane]; transporter: ERMES COMPLEX (MMM1, MDM12, MDM10, MDM34)
5. Transport: PA(12:0/14:1(11Z)) [Mitochondrial Outer Membrane] => PA(12:0/14:1(11Z)) [Inner Membrane]; transporter: Ups1/Mdm35p heterodimer (UPS1, MDM35)
6. PA(12:0/14:1(11Z)) + Cytidine triphosphate + Hydrogen Ion => CDP-DG(12:0/14:1(11Z)) + Pyrophosphate; enzyme: Phosphatidate cytidylyltransferase (CDS1, TAM41); EC 2.7.7.41
7. CDP-DG(12:0/14:1(11Z)) + Glycerol 3-phosphate => Cytidine monophosphate + PGP(16:0/16:0) + Hydrogen Ion; enzyme: CDP-diacylglycerol--glycerol-3-phosphate 3-phosphatidyltransferase (PGS1); EC 2.7.8.5
8. Water + PGP(16:0/16:0) => PG(16:0/16:0) + Phosphate; enzyme: Phosphatidylglycerophosphatase GEP4, mitochondrial (GEP4); EC 3.1.3.27
9. PG(16:0/16:0) + CDP-DG(18:1(9Z)/20:1(11Z)) => Cytidine monophosphate + CL(12:0/14:1(11Z)/18:1(9Z)/20:1(11Z)) + Hydrogen Ion; enzyme: Cardiolipin synthase (CMP-forming) (CRD1); EC 2.7.8.41
10. CL(12:0/14:1(11Z)/18:1(9Z)/20:1(11Z)) => CL(12:0/14:1(11Z)/18:1(9Z)/20:1(11Z)) (the change is not specified)
11. CL(12:0/14:1(11Z)/18:1(9Z)/20:1(11Z)) => 1-MLCL(0:0/16:0/16:0/16:0); enzyme: lipase Cldp1 (CENPK1137D_3078)
12. 1-MLCL(0:0/16:0/16:0/16:0) => 2-MLCL(16:0/16:0/16:0/0:0)
13. 2-MLCL(16:0/16:0/16:0/0:0) => 2-MLCL(16:0/16:0/16:0/0:0) (the change is not specified)
14. 2-MLCL(16:0/16:0/16:0/0:0) => CL(12:0/14:1(11Z)/18:1(9Z)/20:1(11Z)); enzyme: transacylase Taz1p (CENPK1137D_1833)

Proteins
Glycerol-3-phosphate O-acyltransferase 2 (GPT2, P36148); Glycerol-3-phosphate O-acyltransferase 1 (SCT1, P32784); acyl-CoA:lyso-phospholipid acyltransferase (ALE1, Q08548); Probable 1-acyl-sn-glycerol-3-phosphate acyltransferase (SLC1, P33333); Lipase 4 (TGL4, P36165); Lysophosphatidic acid:oleoyl-CoA acyltransferase 1 (LOA1, Q06508); Lipase 5 (TGL5, Q12043); CDP-diacylglycerol--glycerol-3-phosphate 3-phosphatidyltransferase (PGS1, P25578); Phosphatidate cytidylyltransferase, mitochondrial (TAM41, P53230); Phosphatidylglycerophosphatase GEP4, mitochondrial (GEP4, P38812); Protein UPS1, mitochondrial (UPS1, Q05776); Mitochondrial distribution and morphology protein 34 (MDM34, P53083); Phosphatidate cytidylyltransferase (CDS1, P38221); Mitochondrial distribution and morphology protein 35 (MDM35, O60200); Maintenance of mitochondrial morphology protein 1 (MMM1, P41800); Mitochondrial distribution and morphology protein 10 (MDM10, P18409); Mitochondrial distribution and morphology protein 12 (MDM12, Q92328); Cardiolipin synthase (CMP-forming) (CRD1, Q07560); lipase Cldp1 (CENPK1137D_3078, N1P9W4); transacylase Taz1p (CENPK1137D_1833, N1NWI7)

Metabolites
(2E)-Hexadecenoyl-CoA; 1-MLCL(0:0/16:0/16:0/16:0); 1-palmitoylglycerol 3-phosphate; 2-MLCL(16:0/16:0/16:0/0:0); CDP-DG(12:0/14:1(11Z)); CDP-DG(18:1(9Z)/20:1(11Z)); CL(12:0/14:1(11Z)/18:1(9Z)/20:1(11Z)); Coenzyme A; Cytidine monophosphate; Cytidine triphosphate; Glycerol 3-phosphate; Glycerone phosphate; Hydrogen Ion; NADP; NADPH; PA(12:0/14:1(11Z)); PG(16:0/16:0); PGP(16:0/16:0); Palmityl-CoA; Phosphate; Pyrophosphate; Water

References
PMID 8196651, PMID 7961476, PMID 15210723, PMID 7476212, PMID 8789261, PMID 9169874, PMID 11544256, PMID 8196765, PMID 24374639, PMID 7608137, PMID 1332308, PMID 8972579, PMID 8203164